Streptomycin biosynthesis in Amedibacillus dolichus DSM 3991
Subsystem of . (ModelSEED/MicrobiomeNotebooks), a genome-scale metabolic model of Amedibacillus dolichus DSM 3991. It holds 6 reactions and 5 genes.
The model file names no subsystems; reactions are grouped by the subsystem or pathway that their identifiers have in BiGG, VMH, KEGG or MetaCyc, so a group may be only a fragment of its pathway.

1. myo-Inositol:NAD+ 2-oxidoreductase (rxn00879_c0), EC 1.1.1.18
   NAD + L-Inositol ⇌ NADH + H+ + 2-Inosose  (cytosol)
   Genes: OAGBLH_03995

2. dTTP:alpha-D-glucose-1-phosphate thymidylyltransferase (rxn01675_c0), EC 2.7.7.24
   Glucose-1-phosphate + TTP → PPi + dTDPglucose  (cytosol)
   Genes: OAGBLH_07005

3. dTDPglucose 4,6-hydro-lyase (rxn01997_c0), EC 4.2.1.46
   dTDPglucose → H2O + dTDP-4-oxo-6-deoxy-D-glucose  (cytosol)
   Genes: OAGBLH_06995

4. dTDP-4-dehydro-6-deoxy-D-glucose 3,5-epimerase (rxn02000_c0), EC 5.1.3.13
   dTDP-4-oxo-6-deoxy-D-glucose ⇌ dTDP-4-oxo-L-rhamnose  (cytosol)
   Genes: OAGBLH_07000

5. dTDP-6-deoxy-L-mannose:NADP+ 4-oxidoreductase (rxn02003_c0), EC 1.1.1.133
   NADP + dTDP-rhamnose ⇌ NADPH + H+ + dTDP-4-oxo-L-rhamnose  (cytosol)
   Genes: OAGBLH_06990

6. 1D-myo-inositol-3-phosphate lyase (isomerizing) (rxn05072_c0), EC 5.5.1.4
   D-glucose-6-phosphate → Inositol 3-phosphate  (cytosol)